bsubtilis (hollowjellyfish0405/GEM-Analysis-gapseq-AlphaGEM-Zebrafish): L-arabinose degradation IV
Organism: an organism or community that the file does not name
3 reactions and 3 genes.

1. Glycolate:NAD+ oxidoreductase (rxn00512_c0), EC 1.1.1.29
   NAD + Glycolate => H+ + Glyoxalate + NADH  (cytosol)
   Genes: sp_O32264_O32264 or sp_P35136_P35136

2. D-Glycerate:NAD+ 2-oxidoreductase (rxn01011_c0), EC 1.1.1.29
   NAD + Glycerate <=> H+ + NADH + Hydroxypyruvate  (cytosol)
   Genes: sp_O32264_O32264 or sp_P35136_P35136

3. L-Arabinonate hydro-lyase (rxn01828_c0), EC 4.2.1.25
   L-Arabinonate => H2O + 2-Dehydro-3-deoxy-L-pentonate  (cytosol)
   Genes: sp_P51785_P51785